AGORA2 Streptococcus agalactiae LMG 15081: Transport, extracellular (part 3 of 3)
Organism: Streptococcus agalactiae LMG 15081
466 reactions and 124 genes.

reaction | equation | compartment | EC | gene rule | PMID
beta-glucuronidase reaction product export N-Hydroxylated Phenacetin | N-Hydroxylated Phenacetin [cytosol] => N-Hydroxylated Phenacetin [extracellular space] | several | - | - | -
O2 transport in via diffusion | O2 [extracellular space] => O2 [cytosol] | several | - | - | -
Glucuronate transport in via proton symport O-Desmethylepigalantamine Glucuronide | H+ [extracellular space] + O-Desmethylepigalantamine Glucuronide [extracellular space] => H+ [cytosol] + O-Desmethylepigalantamine Glucuronide [cytosol] | several | - | - | -
beta-glucuronidase reaction product export O-Desmethylepigalantamine | O-Desmethylepigalantamine [cytosol] => O-Desmethylepigalantamine [extracellular space] | several | - | - | -
Glucuronate transport in via proton symport O-Desmethylgalantamine Glucuronide | H+ [extracellular space] + O-Desmethylgalantamine Glucuronide [extracellular space] => H+ [cytosol] + O-Desmethylgalantamine Glucuronide [cytosol] | several | - | - | -
beta-glucuronidase reaction product export O-Desmethylgalantamine | O-Desmethylgalantamine [cytosol] => O-Desmethylgalantamine [extracellular space] | several | - | - | -
Glucuronate transport in via proton symport Etravarine Monohydroxylated Glucuronide (M7) | H+ [extracellular space] + Etravarine Monohydroxylated Glucuronide (M7) [extracellular space] => H+ [cytosol] + Etravarine Monohydroxylated Glucuronide (M7) [cytosol] | several | - | - | -
beta-glucuronidase reaction product export Etravarine Monohydroxylated (M1  M2  M3) | Etravarine Monohydroxylated (M1, M2, M3) [cytosol] => Etravarine Monohydroxylated (M1, M2, M3) [extracellular space] | several | - | - | -
Glucuronate transport in via proton symport Phenobarbital O-Glucuronide | H+ [extracellular space] + Phenobarbital O-Glucuronide [extracellular space] => H+ [cytosol] + Phenobarbital O-Glucuronide [cytosol] | several | - | - | -
beta-glucuronidase reaction product export P-Hydroxyphenobarbital | P-Hydroxyphenobarbital [cytosol] => P-Hydroxyphenobarbital [extracellular space] | several | - | - | -
L-phenylalanine reversible transport via proton symport | H+ [extracellular space] + L-phenylalanine [extracellular space] <=> H+ [cytosol] + L-phenylalanine [cytosol] | several | - | - | -
Glucuronate transport in via proton symport 3-(3-Hydroxyphenyl)Propionate Glucuronide | H+ [extracellular space] + 3-(3-Hydroxyphenyl)Propionate Glucuronide [extracellular space] => H+ [cytosol] + 3-(3-Hydroxyphenyl)Propionate Glucuronide [cytosol] | several | - | - | -
beta-glucuronidase reaction product export 3-(3-hydroxyphenyl)propionate | p-hydroxyphenylpropionic acid [cytosol] => p-hydroxyphenylpropionic acid [extracellular space] | several | - | - | -
Glucuronate transport in via proton symport Phenacetin Glucuronide | H+ [extracellular space] + Phenacetin Glucuronide [extracellular space] => H+ [cytosol] + Phenacetin Glucuronide [cytosol] | several | - | - | -
phosphate transport via ABC system | ATP [cytosol] + H2O [cytosol] + phosphate [extracellular space] => ADP [cytosol] + H+ [cytosol] + 2 phosphate [cytosol] | several | 3.6.3.27 | (SAG0081_RS111430 or SAG0081_RS116990 or SAG0081_RS116995) and (SAG0081_RS111435 or SAG0081_RS116985) and (SAG0081_RS111440 or SAG0081_RS116980) and (SAG0081_RS111445 or SAG0081_RS116975) | -
Pantothenate transport via ECF transporter | ATP [cytosol] + H2O [cytosol] + (R)-Pantothenate [extracellular space] => ADP [cytosol] + H+ [cytosol] + phosphate [cytosol] + (R)-Pantothenate [cytosol] | several | - | 1105272.3.791.peg | -
Glucuronate transport in via proton symport Probenecid Acyl Beta-D-Glucuronide | H+ [extracellular space] + Probenecid Acyl Beta-D-Glucuronide [extracellular space] => H+ [cytosol] + Probenecid Acyl Beta-D-Glucuronide [cytosol] | several | - | - | -
beta-glucuronidase reaction product export Probenecid | Probenecid [cytosol] => Probenecid [extracellular space] | several | - | - | -
Glucuronate transport in via proton symport Prontosil Glucuronide | H+ [extracellular space] + Prontosil Glucuronide [extracellular space] => H+ [cytosol] + Prontosil Glucuronide [cytosol] | several | - | - | -
beta-glucuronidase reaction product export Prontosil | Prontosil [cytosol] => Prontosil [extracellular space] | several | - | - | -
Glucuronate transport in via proton symport Propranolol Glucuronide | H+ [extracellular space] + Propranolol Glucuronide [extracellular space] => H+ [cytosol] + Propranolol Glucuronide [cytosol] | several | - | - | -
beta-glucuronidase reaction product export Propranolol | Propranolol [cytosol] => Propranolol [extracellular space] | several | - | - | -
L-proline transport via ABC system | ATP [cytosol] + H2O [cytosol] + L-proline [extracellular space] => ADP [cytosol] + H+ [cytosol] + phosphate [cytosol] + L-proline [cytosol] | several | - | SAG0081_RS115775 or SAG0081_RS0110455 | -
Glucuronate transport in via proton symport Paroxetine Mii Glucuronide | H+ [extracellular space] + Paroxetine Mii Glucuronide [extracellular space] => H+ [cytosol] + Paroxetine Mii Glucuronide [cytosol] | several | - | - | -
beta-glucuronidase reaction product export Paroxetine Mii | Paroxetine Mii [cytosol] => Paroxetine Mii [extracellular space] | several | - | - | -
Glucuronate transport in via proton symport Paroxetine Mi Glucuronide | H+ [extracellular space] + Paroxetine Mi Glucuronide [extracellular space] => H+ [cytosol] + Paroxetine Mi Glucuronide [cytosol] | several | - | - | -
beta-glucuronidase reaction product export Paroxetine Mi | Paroxetine Mi [cytosol] => Paroxetine Mi [extracellular space] | several | - | - | -
Putrescine-ABC transport | ATP [cytosol] + H2O [cytosol] + Putrescine [extracellular space] => ADP [cytosol] + H+ [cytosol] + phosphate [cytosol] + Putrescine [cytosol] | several | 3.6.3.31 | unknown genes and SAG0081_RS114105 and SAG0081_RS114115 and SAG0081_RS114120 and SAG0081_RS114110 | -
Glucuronate transport in via proton symport pitavastatin-glucuronide | H+ [extracellular space] + pitavastatin-glucuronide [extracellular space] => H+ [cytosol] + pitavastatin-glucuronide [cytosol] | several | - | - | -
beta-glucuronidase reaction product export pitavastatin | pitavastatin [cytosol] => pitavastatin [extracellular space] | several | - | - | -
Glucuronate transport in via proton symport pravastatin glucuronide | H+ [extracellular space] + pravastatin glucuronide [extracellular space] => H+ [cytosol] + pravastatin glucuronide [cytosol] | several | - | - | -
beta-glucuronidase reaction product export pravastatin | pravastatin [cytosol] => pravastatin [extracellular space] | several | - | - | -
Ubiquinone-8 uptake via ABC transporter | ATP [cytosol] + H2O [cytosol] + Ubiquinone-8 [extracellular space] => ADP [cytosol] + H+ [cytosol] + phosphate [cytosol] + Ubiquinone-8 [cytosol] | several | - | - | -
Glucuronate transport in via proton symport Lactam N-Glucuronide Of R406 | H+ [extracellular space] + Lactam N-Glucuronide Of R406 [extracellular space] => H+ [cytosol] + Lactam N-Glucuronide Of R406 [cytosol] | several | - | - | -
beta-glucuronidase reaction product export R406 | R406 [cytosol] => R406 [extracellular space] | several | - | - | -
Glucuronate transport in via proton symport Glucuronide R529 | H+ [extracellular space] + Glucuronide R529 [extracellular space] => H+ [cytosol] + Glucuronide R529 [cytosol] | several | - | - | -
beta-glucuronidase reaction product export R529 | R529 [cytosol] => R529 [extracellular space] | several | - | - | -
beta-glucuronidase reaction product export regorafenib | Regorafenib [cytosol] => Regorafenib [extracellular space] | several | - | - | -
Glucuronate transport in via proton symport Repaglinide Acyl-Beta-D-Glucuronide | H+ [extracellular space] + Repaglinide Acyl-Beta-D-Glucuronide [extracellular space] => H+ [cytosol] + Repaglinide Acyl-Beta-D-Glucuronide [cytosol] | several | - | - | -
beta-glucuronidase reaction product export Repaglinide | Repaglinide [cytosol] => Repaglinide [extracellular space] | several | - | - | -
riboflavin transport in via proton symport reversible | H+ [extracellular space] + Riboflavin [extracellular space] <=> H+ [cytosol] + Riboflavin [cytosol] | several | - | SAG0081_RS113160 | -
Glucuronate transport in via proton symport SKF 104557 Carbamyl Glucuronide | H+ [extracellular space] + SKF 104557 Carbamyl Glucuronide [extracellular space] => H+ [cytosol] + SKF 104557 Carbamyl Glucuronide [cytosol] | several | - | - | -
beta-glucuronidase reaction product export SKF 104557  (N-Despropyl Ropinirole) | SKF 104557 (N-Despropyl Ropinirole) [cytosol] => SKF 104557 (N-Despropyl Ropinirole) [extracellular space] | several | - | - | -
Glucuronate transport in via proton symport SKF 96990 Glucuronide | H+ [extracellular space] + SKF 96990 Glucuronide [extracellular space] => H+ [cytosol] + SKF 96990 Glucuronide [cytosol] | several | - | - | -
beta-glucuronidase reaction product export SKF 96990 | SKF 96990 [cytosol] => SKF 96990 [extracellular space] | several | - | - | -
Glucuronate transport in via proton symport SKF 89124 Glucuronide | H+ [extracellular space] + SKF 89124 Glucuronide [extracellular space] => H+ [cytosol] + SKF 89124 Glucuronide [cytosol] | several | - | - | -
beta-glucuronidase reaction product export Hydroxy Ropinirole | Hydroxy Ropinirole [cytosol] => Hydroxy Ropinirole [extracellular space] | several | - | - | -
Glucuronate transport in via proton symport rosuvastatin-glucuronide | H+ [extracellular space] + rosuvastatin-glucuronide [extracellular space] => H+ [cytosol] + rosuvastatin-glucuronide [cytosol] | several | - | - | -
beta-glucuronidase reaction product export rosuvastatin | rosuvastatin [cytosol] => rosuvastatin [extracellular space] | several | - | - | -
Glucuronate transport in via proton symport R-6-Hydroxywarfarin Glucuronate | R-6-Hydroxywarfarin Glucuronate [extracellular space] + H+ [extracellular space] => R-6-Hydroxywarfarin Glucuronate [cytosol] + H+ [cytosol] | several | - | - | -
beta-glucuronidase reaction product export R-6-Hydroxywarfarin | R-6-Hydroxywarfarin [cytosol] => R-6-Hydroxywarfarin [extracellular space] | several | - | - | -
Glucuronate transport in via proton symport R-7-Hydroxy Warfarin Glucuronate | R-7-Hydroxy Warfarin Glucuronate [extracellular space] + H+ [extracellular space] => R-7-Hydroxy Warfarin Glucuronate [cytosol] + H+ [cytosol] | several | - | - | -
beta-glucuronidase reaction product export R-7-Hydroxywarfarin | R-7-Hydroxywarfarin [cytosol] => R-7-Hydroxywarfarin [extracellular space] | several | - | - | -
Glucuronate transport in via proton symport R-8-Hydroxywarfarin Glucuronate | R-8-Hydroxywarfarin Glucuronate [extracellular space] + H+ [extracellular space] => R-8-Hydroxywarfarin Glucuronate [cytosol] + H+ [cytosol] | several | - | - | -
beta-glucuronidase reaction product export R-8-Hydroxywarfarin | R-8-Hydroxywarfarin [cytosol] => R-8-Hydroxywarfarin [extracellular space] | several | - | - | -
salicin transport via PEP:Pyr PTS | Phosphoenolpyruvate [cytosol] + Salicin [extracellular space] => Pyruvate [cytosol] + Salicin 6-phosphate [cytosol] | several | - | SAG0081_RS117635 and (SAG0081_RS114675 or SAG0081_RS117785) and (SAG0081_RS114675 or SAG0081_RS117785) and unknown gene and (SAG0081_RS117785 or SAG0081_RS114675) | -
D sorbitol transport via PEPPyr PTS | Phosphoenolpyruvate [cytosol] + D-glucitol [extracellular space] => Pyruvate [cytosol] + D-Sorbitol 6-phosphate [cytosol] | several | - | unknown genes and SAG0081_RS117635 | -
beta-glucuronidase reaction product export Sb-611855 (Intermediate Of M3) | Sb-611855 (Intermediate Of M3) [cytosol] => Sb-611855 (Intermediate Of M3) [extracellular space] | several | - | - | -
beta-glucuronidase reaction product export Sb_Y (Intermediate Of M4) | Sb_Y (Intermediate Of M4) [cytosol] => Sb_Y (Intermediate Of M4) [extracellular space] | several | - | - | -
Glucuronate transport in via proton symport SCH 488128 | H+ [extracellular space] + SCH 488128 [extracellular space] => H+ [cytosol] + SCH 488128 [cytosol] | several | - | - | -
Glucuronate transport in via proton symport SCH 57871 Glucuronide | H+ [extracellular space] + SCH 57871 Glucuronide [extracellular space] => H+ [cytosol] + SCH 57871 Glucuronide [cytosol] | several | - | - | -
beta-glucuronidase reaction product export SCH 57871 | SCH 57871 [cytosol] => SCH 57871 [extracellular space] | several | - | - | -
L-serine reversible transport via proton symport | H+ [extracellular space] + L-serine [extracellular space] <=> H+ [cytosol] + L-serine [cytosol] | several | - | - | -
Glucuronate transport in via proton symport Nw 1689 Acyl Glucuronide | H+ [extracellular space] + Nw 1689 Acyl Glucuronide [extracellular space] => H+ [cytosol] + Nw 1689 Acyl Glucuronide [cytosol] | several | - | - | -
beta-glucuronidase reaction product export Nw 1689 (N-Dealkylated Safinamide) | Nw 1689 (N-Dealkylated Safinamide) [cytosol] => Nw 1689 (N-Dealkylated Safinamide) [extracellular space] | several | - | - | -
Glucuronate transport in via proton symport Sulfathiazole Glucuronide | H+ [extracellular space] + Sulfathiazole Glucuronide [extracellular space] => H+ [cytosol] + Sulfathiazole Glucuronide [cytosol] | several | - | - | -
beta-glucuronidase reaction product export Sulfathiazole | Sulfathiazole [cytosol] => Sulfathiazole [extracellular space] | several | - | - | -
Glucuronate transport in via proton symport simvastatin-acyl-glucuronide | H+ [extracellular space] + simvastatin-acyl-glucuronide [extracellular space] => H+ [cytosol] + simvastatin-acyl-glucuronide [cytosol] | several | - | - | -
Glucuronate transport in via proton symport 2-Sulfamoylacetylphenol Glucuronide | H+ [extracellular space] + 2-Sulfamoylacetylphenol Glucuronide [extracellular space] => H+ [cytosol] + 2-Sulfamoylacetylphenol Glucuronide [cytosol] | several | - | - | -
beta-glucuronidase reaction product export 2-Sulfamoylacetylphenol | 2-Sulfamoylacetylphenol [cytosol] => 2-Sulfamoylacetylphenol [extracellular space] | several | - | - | -
beta-glucuronidase reaction product export simvastatin dihydroxy acid form | simvastatin dihydroxy acid form [cytosol] => simvastatin dihydroxy acid form [extracellular space] | several | - | - | -
Glucuronate transport in via proton symport SN38 glucuronide | H+ [extracellular space] + SN38 glucuronide [extracellular space] => H+ [cytosol] + SN38 glucuronide [cytosol] | several | - | - | -
beta-glucuronidase reaction product export SN-38 (active metabolite of irinotecan) | SN-38 [cytosol] => SN-38 [extracellular space] | several | - | - | -
sulfate transport in via proton symport | H+ [extracellular space] + sulfate [extracellular space] <=> H+ [cytosol] + sulfate [cytosol] | several | - | - | -
spermidine transport via ABC system | ATP [cytosol] + H2O [cytosol] + Spermidine [extracellular space] => ADP [cytosol] + H+ [cytosol] + phosphate [cytosol] + Spermidine [cytosol] | several | 3.6.3.31 | unknown gene and SAG0081_RS114110 and SAG0081_RS114120 and SAG0081_RS114115 and unknown gene and SAG0081_RS114105 and unknown gene | -
Glucuronate transport in via proton symport Sulfinpyrazone Glucuronide | H+ [extracellular space] + Sulfinpyrazone Glucuronide [extracellular space] => H+ [cytosol] + Sulfinpyrazone Glucuronide [cytosol] | several | - | - | -
Glucuronate transport in via proton symport Sulfinpyrazone Sulfone Glucuronide | H+ [extracellular space] + Sulfinpyrazone Sulfone Glucuronide [extracellular space] => H+ [cytosol] + Sulfinpyrazone Sulfone Glucuronide [cytosol] | several | - | - | -
beta-glucuronidase reaction product export Sulfinpyrazone Sulfone | Sulfinpyrazone Sulfone [cytosol] => Sulfinpyrazone Sulfone [extracellular space] | several | - | - | -
beta-glucuronidase reaction product export Sulfinpyrazone | Sulfinpyrazone [cytosol] => Sulfinpyrazone [extracellular space] | several | - | - | -
Glucuronate transport in via proton symport Sitagliptin M3 (Ether Glucuronide Conjugate Of A Hydroxylated Derivative) | H+ [extracellular space] + Sitagliptin M3 (Ether Glucuronide Conjugate Of A Hydroxylated Derivative) [extracellular space] => H+ [cytosol] + Sitagliptin M3 (Ether Glucuronide Conjugate Of A Hydroxylated Derivative) [cytosol] | several | - | - | -
Glucuronate transport in via proton symport Sitagliptin M4 (N-Carbomyl Glucuronide Conjugate) | H+ [extracellular space] + Sitagliptin M4 (N-Carbomyl Glucuronide Conjugate) [extracellular space] => H+ [cytosol] + Sitagliptin M4 (N-Carbomyl Glucuronide Conjugate) [cytosol] | several | - | - | -
beta-glucuronidase reaction product export Sitagliptin | Sitagliptin [cytosol] => Sitagliptin [extracellular space] | several | - | - | -
Succinate transport via diffusion | Succinate [cytosol] <=> Succinate [extracellular space] | several | - | - | -
sucrose transport via PEP:Pyr PTS | Phosphoenolpyruvate [cytosol] + Sucrose [extracellular space] => Pyruvate [cytosol] + Sucrose 6-phosphate [cytosol] | several | 2.7.1.69 | SAG0081_RS111895 and unknown gene and SAG0081_RS111895 and SAG0081_RS117635 | -
Glucuronate transport in via proton symport S-4-Hydroxywarfarin Glucuronate | S-4-Hydroxywarfarin Glucuronate [extracellular space] + H+ [extracellular space] => S-4-Hydroxywarfarin Glucuronate [cytosol] + H+ [cytosol] | several | - | - | -
beta-glucuronidase reaction product export S-4-Hydroxywarfarin | S-4-Hydroxywarfarin [cytosol] => S-4-Hydroxywarfarin [extracellular space] | several | - | - | -
Glucuronate transport in via proton symport S-6-Hydroxywarfarin Glucuronate | S-6-Hydroxywarfarin Glucuronate [extracellular space] + H+ [extracellular space] => S-6-Hydroxywarfarin Glucuronate [cytosol] + H+ [cytosol] | several | - | - | -
beta-glucuronidase reaction product export S-6-Hydroxywarfarin | S-6-Hydroxywarfarin [cytosol] => S-6-Hydroxywarfarin [extracellular space] | several | - | - | -
Glucuronate transport in via proton symport N-(2-Methyl-3-Chlorophenyl)-Anthranilic Acid | H+ [extracellular space] + N-(2-Methyl-3-Chlorophenyl)-Anthranilic Acid [extracellular space] => H+ [cytosol] + N-(2-Methyl-3-Chlorophenyl)-Anthranilic Acid [cytosol] | several | - | - | -
Glucuronate transport in via proton symport Troglitazone Glucuronide | H+ [extracellular space] + Troglitazone Glucuronide [extracellular space] => H+ [cytosol] + Troglitazone Glucuronide [cytosol] | several | - | - | -
beta-glucuronidase reaction product export Troglitazone | Troglitazone [cytosol] => Troglitazone [extracellular space] | several | - | - | -
thiamine transport via ABC system | ATP [cytosol] + H2O [cytosol] + Thiamin [extracellular space] => ADP [cytosol] + H+ [cytosol] + phosphate [cytosol] + Thiamin [cytosol] | several | - | 1105272.3.569.peg | -
L-threonine reversible transport via proton symport | H+ [extracellular space] + L-threonine [extracellular space] <=> H+ [cytosol] + L-threonine [cytosol] | several | - | - | -
beta-glucuronidase reaction product export thiomethyl-sulphoxide-conjugate-acetaminophen | thiomethyl-sulphoxide-conjugate-acetaminophen [cytosol] => thiomethyl-sulphoxide-conjugate-acetaminophen [extracellular space] | several | - | - | -
beta-glucuronidase reaction product export Tolfenamic Acid 1A | Tolfenamic Acid 1A [cytosol] => Tolfenamic Acid 1A [extracellular space] | several | - | - | -
beta-glucuronidase reaction product export Tolfenamic Acid 1B | Tolfenamic Acid 1B [cytosol] => Tolfenamic Acid 1B [extracellular space] | several | - | - | -
beta-glucuronidase reaction product export Tolfenamic Acid 1X | Tolfenamic Acid 1X [cytosol] => Tolfenamic Acid 1X [extracellular space] | several | - | - | -
beta-glucuronidase reaction product export Tolfenamic Acid 2A | Tolfenamic Acid 2A [cytosol] => Tolfenamic Acid 2A [extracellular space] | several | - | - | -
beta-glucuronidase reaction product export Tolfenamic Acid 2 | Tolfenamic Acid 2 [cytosol] => Tolfenamic Acid 2 [extracellular space] | several | - | - | -
beta-glucuronidase reaction product export Tolfenamic Acid 3 | Tolfenamic Acid 3 [cytosol] => Tolfenamic Acid 3 [extracellular space] | several | - | - | -
beta-glucuronidase reaction product export Tolfenamic Acid 4 | Tolfenamic Acid 4 [cytosol] => Tolfenamic Acid 4 [extracellular space] | several | - | - | -
Glucuronate transport in via proton symport N-(2-Hydroxymethyl-3-Chlorophenyl)-Anthranilic Acid | H+ [extracellular space] + N-(2-Hydroxymethyl-3-Chlorophenyl)-Anthranilic Acid [extracellular space] => H+ [cytosol] + N-(2-Hydroxymethyl-3-Chlorophenyl)-Anthranilic Acid [cytosol] | several | - | - | -
Glucuronate transport in via proton symport N-(2-Hydroxymethyl-3-Chloro-4-Hydroxyphenyl)-Anthranilic Acid | H+ [extracellular space] + N-(2-Hydroxymethyl-3-Chloro-4-Hydroxyphenyl)-Anthranilic Acid [extracellular space] => H+ [cytosol] + N-(2-Hydroxymethyl-3-Chloro-4-Hydroxyphenyl)-Anthranilic Acid [cytosol] | several | - | - | -
Glucuronate transport in via proton symport N-(2-Formyl-3-Chlorophenyl) Anthranilic Acid | H+ [extracellular space] + N-(2-Formyl-3-Chlorophenyl) Anthranilic Acid [extracellular space] => H+ [cytosol] + N-(2-Formyl-3-Chlorophenyl) Anthranilic Acid [cytosol] | several | - | - | -
Glucuronate transport in via proton symport Tolfenamic Acid M4A | H+ [extracellular space] + Tolfenamic Acid M4A [extracellular space] => H+ [cytosol] + Tolfenamic Acid M4A [cytosol] | several | - | - | -
Glucuronate transport in via proton symport N-(2-Methyl-3- Chloro-4-Hydroxyphenyl)-Anthranilic Acid | H+ [extracellular space] + N-(2-Methyl-3- Chloro-4-Hydroxyphenyl)-Anthranilic Acid [extracellular space] => H+ [cytosol] + N-(2-Methyl-3- Chloro-4-Hydroxyphenyl)-Anthranilic Acid [cytosol] | several | - | - | -
Glucuronate transport in via proton symport Tolfenamic Acid M5A | H+ [extracellular space] + Tolfenamic Acid M5A [extracellular space] => H+ [cytosol] + Tolfenamic Acid M5A [cytosol] | several | - | - | -
Glucuronate transport in via proton symport Tolfenamic Acid M5B | H+ [extracellular space] + Tolfenamic Acid M5B [extracellular space] => H+ [cytosol] + Tolfenamic Acid M5B [cytosol] | several | - | - | -
Glucuronate transport in via proton symport N-(2-Carboxy-3-Chlorophenyl)-Anthranilic Acid | H+ [extracellular space] + N-(2-Carboxy-3-Chlorophenyl)-Anthranilic Acid [extracellular space] => H+ [cytosol] + N-(2-Carboxy-3-Chlorophenyl)-Anthranilic Acid [cytosol] | several | - | - | -
Glucuronate transport in via proton symport N-(2-Methyl-3-Chloro-4-Metoxyphenyl)-Anthranilic Acid | H+ [extracellular space] + N-(2-Methyl-3-Chloro-4-Metoxyphenyl)-Anthranilic Acid [extracellular space] => H+ [cytosol] + N-(2-Methyl-3-Chloro-4-Metoxyphenyl)-Anthranilic Acid [cytosol] | several | - | - | -
beta-glucuronidase reaction product export Tolfenamic Acid | Tolfenamic Acid [cytosol] => Tolfenamic Acid [extracellular space] | several | - | - | -
Glucuronate transport in via proton symport Telmisartan Glucuronide | H+ [extracellular space] + Telmisartan Glucuronide [extracellular space] => H+ [cytosol] + Telmisartan Glucuronide [cytosol] | several | - | - | -
beta-glucuronidase reaction product export Telmisartan | Telmisartan [cytosol] => Telmisartan [extracellular space] | several | - | - | -
beta-glucuronidase reaction product export thiomethyl-conjugate-acetaminophen | thiomethyl-conjugate-acetaminophen [cytosol] => thiomethyl-conjugate-acetaminophen [extracellular space] | several | - | - | -
Glucuronate transport in via proton symport Tolcapone N-Acetyl Amino Glucuronide | H+ [extracellular space] + Tolcapone N-Acetyl Amino Glucuronide [extracellular space] => H+ [cytosol] + Tolcapone N-Acetyl Amino Glucuronide [cytosol] | several | - | - | -
beta-glucuronidase reaction product export Tolcapone N-Acetyl Amino Metabolite | Tolcapone N-Acetyl Amino Metabolite [cytosol] => Tolcapone N-Acetyl Amino Metabolite [extracellular space] | several | - | - | -
Glucuronate transport in via proton symport Tolcapone Amine Glucuronide | H+ [extracellular space] + Tolcapone Amine Glucuronide [extracellular space] => H+ [cytosol] + Tolcapone Amine Glucuronide [cytosol] | several | - | - | -
beta-glucuronidase reaction product export Tolcapone Amine Derivative | Tolcapone Amine Derivative [cytosol] => Tolcapone Amine Derivative [extracellular space] | several | - | - | -
Glucuronate transport in via proton symport Tolcapone 3-Beta-D-Glucuronide | H+ [extracellular space] + Tolcapone 3-Beta-D-Glucuronide [extracellular space] => H+ [cytosol] + Tolcapone 3-Beta-D-Glucuronide [cytosol] | several | - | - | -
beta-glucuronidase reaction product export Tolcapone?è | Tolcapone [cytosol] => Tolcapone [extracellular space] | several | - | - | -
beta-glucuronidase reaction product export Tempol Hydroxylamine | Tempol Hydroxylamine [cytosol] => Tempol Hydroxylamine [extracellular space] | several | - | - | -
Glucuronate transport in via proton symport Tempol 1-O-Glucuronide And 4-O-Glucoside | H+ [extracellular space] + Tempol 1-O-Glucuronide And 4-O-Glucoside [extracellular space] => H+ [cytosol] + Tempol 1-O-Glucuronide And 4-O-Glucoside [cytosol] | several | - | - | -
Glucuronate transport in via proton symport Tempol 4-O-Glucuronide | H+ [extracellular space] + Tempol 4-O-Glucuronide [extracellular space] => H+ [cytosol] + Tempol 4-O-Glucuronide [cytosol] | several | - | - | -
beta-glucuronidase reaction product export Tempol 4-O-Glucoside | Tempol 4-O-Glucoside [cytosol] => Tempol 4-O-Glucoside [extracellular space] | several | - | - | -
trehalose transport via PEP:Pyr PTS | Phosphoenolpyruvate [cytosol] + Trehalose [extracellular space] => Pyruvate [cytosol] + alpha,alpha-Trehalose 6-phosphate [cytosol] | several | 2.7.1.69 | unknown gene and SAG0081_RS115245 and SAG0081_RS115245 and SAG0081_RS117635 | -
L-tryptophan reversible transport via proton symport | H+ [extracellular space] + L-tryptophan [extracellular space] <=> H+ [cytosol] + L-tryptophan [cytosol] | several | - | - | -
Glucuronate transport in via proton symport thiomethyl-sulphoxide-acetaminophen-glucuronide | H+ [extracellular space] + thiomethyl-sulphoxide-acetaminophen-glucuronide [extracellular space] => H+ [cytosol] + thiomethyl-sulphoxide-acetaminophen-glucuronide [cytosol] | several | - | - | -
L-tyrosine reversible transport via proton symport | H+ [extracellular space] + L-tyrosine [extracellular space] <=> H+ [cytosol] + L-tyrosine [cytosol] | several | - | - | -
uracil transport in via proton symport | H+ [extracellular space] + uracil [extracellular space] => H+ [cytosol] + uracil [cytosol] | several | - | SAG0081_RS114265 or WP_000174081.1 | -
L-valine transport via ABC system | ATP [cytosol] + H2O [cytosol] + L-valine [extracellular space] => ADP [cytosol] + H+ [cytosol] + phosphate [cytosol] + L-valine [cytosol] | several | - | 1105272.3.1664_24.peg or 1105272.3.1665_25.peg or 1105272.3.1666_26.peg or 1105272.3.1667_23.peg or 1105272.3.1668_22.peg | -
L-Valine Transport via Diffusion (Extracellular to Cytosol) | L-valine [extracellular space] <=> L-valine [cytosol] | several | - | 1105272.3.268_29.peg | -
L valine transport in via proton symport | H+ [extracellular space] + L-valine [extracellular space] => H+ [cytosol] + L-valine [cytosol] | several | - | SAG0081_RS112150 or SAG0081_RS112515 | -
L-Valine Transport in via Sodium Symport | Sodium [extracellular space] + L-valine [extracellular space] => Sodium [cytosol] + L-valine [cytosol] | several | - | 1105272.3.1719_27.peg | -
xanthine transport in via proton symport | H+ [extracellular space] + Xanthine [extracellular space] => H+ [cytosol] + Xanthine [cytosol] | several | - | 1105272.3.807.peg | -
Major Facilitator(MFS) TCDB:2.A.1.14.6 | Chloride [extracellular space] <=> Chloride [cytosol] | several | - | SAG0081_RS120340 or SAG0081_RS114470 | -
7-Aminoclonazepam transport, reversible, hypothetical reaction | 7-Aminoclonazepam [extracellular space] <=> 7-Aminoclonazepam [cytosol] | several | - | - | -
7-Amino Nitrozepam transport, reversible, hypothetical reaction | 7-Amino Nitrozepam [extracellular space] <=> 7-Amino Nitrozepam [cytosol] | several | - | - | -
Clonazepam transport, reversible, hypothetical reaction | Clonazepam [extracellular space] <=> Clonazepam [cytosol] | several | - | - | -
Transport of 1,4-Dihydroxy-2-naphthoate, hypothetical reaction | 1,4-Dihydroxy-2-naphthoate [extracellular space] <=> 1,4-Dihydroxy-2-naphthoate [cytosol] | several | - | - | -
Nitrosochloramphenicol transport, reversible, hypothetical reaction | Nitrosochloramphenicol [extracellular space] <=> Nitrosochloramphenicol [cytosol] | several | - | - | -
Nitrazepam transport, reversible, hypothetical reaction | Nitrazepam, Benzalin, Neozepam [extracellular space] <=> Nitrazepam, Benzalin, Neozepam [cytosol] | several | - | - | -
cadmium transport out via antiport, reversible | Cadmium [cytosol] + H+ [extracellular space] + potassium [extracellular space] <=> Cadmium [extracellular space] + H+ [cytosol] + potassium [cytosol] | several | - | SAG0081_RS115030 | -
potassium transport via uniport reversible (facilitated diffusion) | potassium [extracellular space] <=> potassium [cytosol] | several | - | - | -
potassium proton antiporter irreversible | H+ [extracellular space] + potassium [cytosol] => H+ [cytosol] + potassium [extracellular space] | several | - | (SAG0081_RS112180 or SAG0081_RS112365) or (SAG0081_RS112370 or SAG0081_RS112175) | -
Zinc transport out via antiport | H+ [extracellular space] + potassium [extracellular space] + Zinc [cytosol] <=> H+ [cytosol] + potassium [cytosol] + Zinc [extracellular space] | several | - | SAG0081_RS115030 | -
zinc transport via ABC system | ATP [cytosol] + H2O [cytosol] + Zinc [extracellular space] => ADP [cytosol] + H+ [cytosol] + phosphate [cytosol] + Zinc [cytosol] | several | 3.6.3.5 | SAG0081_RS115075 and unknown gene and SAG0081_RS115070 | -
beta-glucuronidase reaction product export Chloramphenicol | Chloramphenicol [cytosol] => Chloramphenicol [extracellular space] | several | - | - | -
Chloramphenicol transport, reversible, hypothetical reaction | Chloramphenicol [extracellular space] <=> Chloramphenicol [cytosol] | several | - | - | -
Copper transport via ABC system | ATP [cytosol] + Cu2+ [extracellular space] + H2O [cytosol] => ADP [cytosol] + Cu2+ [cytosol] + H+ [cytosol] + phosphate [cytosol] | several | 3.6.3.4 | SAG0081_RS119640 | -
Copper export via ATPase | ATP [cytosol] + Cu2+ [cytosol] + H2O [cytosol] => ADP [cytosol] + Cu2+ [extracellular space] + H+ [cytosol] + phosphate [cytosol] | several | 3.6.3, 3.6.3.4 | SAG0081_RS119640 | -
Glucuronate transport in via proton symport Hesperetin 3-O-Glucuronide (Aglycone Of Hesperidin) | H+ [extracellular space] + Hesperetin 3-O-Glucuronide (Aglycone Of Hesperidin) [extracellular space] => H+ [cytosol] + Hesperetin 3-O-Glucuronide (Aglycone Of Hesperidin) [cytosol] | several | - | - | -
beta-glucuronidase reaction product export Hesperetin 3-O-Glucuronide (Aglycone Of Hesperidin) | Hesperetin 3-O-Glucuronide (Aglycone Of Hesperidin) [cytosol] => Hesperetin 3-O-Glucuronide (Aglycone Of Hesperidin) [extracellular space] | several | - | - | -
Glucuronate transport in via proton symport Hesperetin 7-O-Glucuronide (Aglycone Of Hesperidin) | H+ [extracellular space] + Hesperetin 7-O-Glucuronide (Aglycone Of Hesperidin) [extracellular space] => H+ [cytosol] + Hesperetin 7-O-Glucuronide (Aglycone Of Hesperidin) [cytosol] | several | - | - | -
beta-glucuronidase reaction product export Hesperetin 7-O-Glucuronide (Aglycone Of Hesperidin) | Hesperetin 7-O-Glucuronide (Aglycone Of Hesperidin) [cytosol] => Hesperetin 7-O-Glucuronide (Aglycone Of Hesperidin) [extracellular space] | several | - | - | -
magnesium transport via ABC system | ATP [cytosol] + H2O [cytosol] + magnesium [extracellular space] => ADP [cytosol] + H+ [cytosol] + magnesium [cytosol] + phosphate [cytosol] | several | 3.6.3.2 | - | -
magnesium transport in/out via permease (no H+) | magnesium [cytosol] <=> magnesium [extracellular space] | several | - | (QOR44_RS04195 [WP_000634649.1] or WP_017646444.1) or (SAG0081_RS117385 or SAG0081_RS111795 or SAG0081_RS119895) | -
D-ribose transport out via ABC system | ATP [cytosol] + H2O [cytosol] + D-ribose [cytosol] => ADP [cytosol] + H+ [cytosol] + phosphate [cytosol] + D-ribose [extracellular space] | several | - | SAG0081_RS116255 and SAG0081_RS116265 and SAG0081_RS116270 and SAG0081_RS116260 | -
D-ribose transport via ABC system | ATP [cytosol] + H2O [cytosol] + D-ribose [extracellular space] => ADP [cytosol] + H+ [cytosol] + phosphate [cytosol] + D-ribose [cytosol] | several | 3.6.3.17 | SAG0081_RS116260 and SAG0081_RS116270 and SAG0081_RS116265 and SAG0081_RS116255 | -
Glucuronate transport in via proton symport N-(2-Methyl-3-Chloro-5-Hydroxyphenyl)-Anthranilic Acid | H+ [extracellular space] + N-(2-Methyl-3-Chloro-5-Hydroxyphenyl)-Anthranilic Acid [extracellular space] => H+ [cytosol] + N-(2-Methyl-3-Chloro-5-Hydroxyphenyl)-Anthranilic Acid [cytosol] | several | - | - | -
beta-glucuronidase reaction product export N-(2-Methyl-3-Chloro-5-Hydroxyphenyl)-Anthranilic Acid | N-(2-Methyl-3-Chloro-5-Hydroxyphenyl)-Anthranilic Acid [cytosol] => N-(2-Methyl-3-Chloro-5-Hydroxyphenyl)-Anthranilic Acid [extracellular space] | several | - | - | -